Carbon metabolism - Mycobacterium sp. KMS
KEGG pathway mkm01200
Organism: Mycobacterium sp. KMS (Prokaryotes > Bacteria > Actinomycetota > Mycobacterium)
Projected from a reference pathway through KEGG orthologs, so not all of it need apply to this organism.
Class: Pathway map

[Pentose phosphate pathway (Pentose phosphate cycle) (module M00004, complete in this genome)]
(1) beta-D-Glucose 6-phosphate => D-Glucono-1,5-lactone 6-phosphate. beta-D-Glucose 6-phosphate + NADP+ <=> D-Glucono-1,5-lactone 6-phosphate + NADPH + H+ (R02736, EC 1.1.1.363, 1.1.1.49). Catalysed by glucose-6-phosphate 1-dehydrogenase: Mkms_0470, Mkms_2458, Mkms_5064. Alternatively: beta-D-Glucose 6-phosphate + NAD+ <=> D-Glucono-1,5-lactone 6-phosphate + NADH + H+ (R10907, EC 1.1.1.363). Catalysed by glucose-6-phosphate 1-dehydrogenase: Mkms_0470, Mkms_2458, Mkms_5064.
(2) D-Glucono-1,5-lactone 6-phosphate => 6-Phospho-D-gluconate. D-Glucono-1,5-lactone 6-phosphate + H2O <=> 6-Phospho-D-gluconate (R02035, EC 3.1.1.31). Catalysed by 6-phosphogluconolactonase: Mkms_2456.
(3) 6-Phospho-D-gluconate => D-Ribulose 5-phosphate. 6-Phospho-D-gluconate + NADP+ <=> D-Ribulose 5-phosphate + CO2 + NADPH + H+ (R01528, EC 1.1.1.44). Catalysed by 6-phosphogluconate dehydrogenase: Mkms_0011, Mkms_2856. Alternatively: 6-Phospho-D-gluconate + NAD+ <=> D-Ribulose 5-phosphate + CO2 + NADH + H+ (R10221, EC 1.1.1.343). Catalysed by 6-phosphogluconate dehydrogenase: Mkms_0011, Mkms_2856.
(4) D-Ribulose 5-phosphate <=> D-Xylulose 5-phosphate (R01529, EC 5.1.3.1). Catalysed by ribulose-phosphate 3-epimerase: Mkms_2432.
(5) From the product of step 3: D-Ribulose 5-phosphate <=> D-Ribose 5-phosphate. D-Ribose 5-phosphate <=> D-Ribulose 5-phosphate (R01056, EC 5.3.1.6). Catalysed by ribose 5-phosphate isomerase B: Mkms_2606, Mkms_3672.
(6) D-Ribose 5-phosphate + D-Xylulose 5-phosphate <=> Sedoheptulose 7-phosphate + D-Glyceraldehyde 3-phosphate. Sedoheptulose 7-phosphate + D-Glyceraldehyde 3-phosphate <=> D-Ribose 5-phosphate + D-Xylulose 5-phosphate (R01641, EC 2.2.1.1). Catalysed by transketolase: Mkms_2460.
(7) Sedoheptulose 7-phosphate + D-Glyceraldehyde 3-phosphate <=> D-Erythrose 4-phosphate + D-Fructose 6-phosphate (R08575, EC 2.2.1.2). Catalysed by transaldolase: Mkms_2459.
(8) D-Erythrose 4-phosphate + D-Xylulose 5-phosphate <=> D-Fructose 6-phosphate + D-Glyceraldehyde 3-phosphate. D-Fructose 6-phosphate + D-Glyceraldehyde 3-phosphate <=> D-Erythrose 4-phosphate + D-Xylulose 5-phosphate (R01067, EC 2.2.1.1). Catalysed by transketolase: Mkms_2460.
(9) D-Fructose 6-phosphate <=> alpha-D-Glucose 6-phosphate. alpha-D-Glucose 6-phosphate <=> D-Fructose 6-phosphate (R13199, EC 5.3.1.9). Catalysed by glucose-6-phosphate isomerase: Mkms_4420.
(10) alpha-D-Glucose 6-phosphate <=> beta-D-Glucose 6-phosphate (R02739, EC 5.3.1.9). Catalysed by glucose-6-phosphate isomerase: Mkms_4420.

[Glycolysis (Embden-Meyerhof pathway), glucose => pyruvate (module M00001, complete in this genome)]
(1) alpha-D-Glucose => alpha-D-Glucose 6-phosphate. ATP + alpha-D-Glucose <=> ADP + alpha-D-Glucose 6-phosphate (R01786, EC 2.7.1.2). Catalysed by glucokinase: Mkms_0983. Alternatively: Polyphosphate + alpha-D-Glucose <=> Polyphosphate + alpha-D-Glucose 6-phosphate (R02189, EC 2.7.1.63). Catalysed by polyphosphate glucokinase: Mkms_2232.
(2) alpha-D-Glucose 6-phosphate <=> D-Fructose 6-phosphate. Reaction R13199 (Mkms_4420), as in step 9 of module M00004.
(3) D-Fructose 6-phosphate => D-Fructose 1,6-bisphosphate. ATP + D-Fructose 6-phosphate <=> ADP + D-Fructose 1,6-bisphosphate (R00756, EC 2.7.1.11). Catalysed by 6-phosphofructokinase 2: Mkms_3475; ATP-dependent phosphofructokinase / diphosphate-dependent phosphofructokinase: Mkms_1938.
(4) D-Fructose 1,6-bisphosphate <=> Glycerone phosphate + D-Glyceraldehyde 3-phosphate (R01068, EC 4.1.2.13). Catalysed by fructose-bisphosphate aldolase, class I: Mkms_2748; fructose-bisphosphate aldolase, class II: Mkms_0514.
(5) Glycerone phosphate <=> D-Glyceraldehyde 3-phosphate. D-Glyceraldehyde 3-phosphate <=> Glycerone phosphate (R01015, EC 5.3.1.1). Catalysed by triosephosphate isomerase (TIM): Mkms_2452.
(6) D-Glyceraldehyde 3-phosphate <=> 3-Phospho-D-glyceroyl phosphate. D-Glyceraldehyde 3-phosphate + Orthophosphate + NAD+ <=> 3-Phospho-D-glyceroyl phosphate + NADH + H+ (R01061, EC 1.2.1.12). Catalysed by glyceraldehyde 3-phosphate dehydrogenase (phosphorylating): Mkms_2450.
(7) 3-Phospho-D-glyceroyl phosphate <=> 3-Phospho-D-glycerate. ATP + 3-Phospho-D-glycerate <=> ADP + 3-Phospho-D-glyceroyl phosphate (R01512, EC 2.7.2.3). Catalysed by phosphoglycerate kinase: Mkms_2451.
(8) 3-Phospho-D-glycerate <=> 2-Phospho-D-glycerate. 2-Phospho-D-glycerate <=> 3-Phospho-D-glycerate (R01518, EC 5.4.2.11). Catalysed by 2,3-bisphosphoglycerate-dependent phosphoglycerate mutase: Mkms_0672.
(9) 2-Phospho-D-glycerate <=> Phosphoenolpyruvate. 2-Phospho-D-glycerate <=> Phosphoenolpyruvate + H2O (R00658, EC 4.2.1.11). Catalysed by enolase 1/2/3: Mkms_4326.
(10) Phosphoenolpyruvate => Pyruvate. ATP + Pyruvate <=> ADP + Phosphoenolpyruvate (R00200, EC 2.7.1.40). Catalysed by pyruvate kinase: Mkms_0392, Mkms_3101.

[Citrate cycle, second carbon oxidation, 2-oxoglutarate => oxaloacetate (module M00011, complete in this genome)]
(1) 2-Oxoglutarate + Enzyme N6-(lipoyl)lysine => [Dihydrolipoyllysine-residue succinyltransferase] S-succinyldihydrolipoyllysine. 2-Oxoglutarate + Thiamin diphosphate <=> 3-Carboxy-1-hydroxypropyl-ThPP + CO2 (R00621, EC 1.2.4.2). Catalysed by multifunctional 2-oxoglutarate metabolism enzyme: Mkms_4047. Then: 3-Carboxy-1-hydroxypropyl-ThPP + Enzyme N6-(lipoyl)lysine <=> [Dihydrolipoyllysine-residue succinyltransferase] S-succinyldihydrolipoyllysine + Thiamin diphosphate (R03316, EC 1.2.4.2). Catalysed by multifunctional 2-oxoglutarate metabolism enzyme: Mkms_4047. Alternatively: 2-Oxoglutarate + Enzyme N6-(lipoyl)lysine <=> [Dihydrolipoyllysine-residue succinyltransferase] S-succinyldihydrolipoyllysine + CO2 (R01700, EC 1.2.4.2). Catalysed by multifunctional 2-oxoglutarate metabolism enzyme: Mkms_4047.
(2) [Dihydrolipoyllysine-residue succinyltransferase] S-succinyldihydrolipoyllysine => Succinyl-CoA + Enzyme N6-(dihydrolipoyl)lysine. Succinyl-CoA + Enzyme N6-(dihydrolipoyl)lysine <=> CoA + [Dihydrolipoyllysine-residue succinyltransferase] S-succinyldihydrolipoyllysine (R02570, EC 2.3.1.61). Catalysed by multifunctional 2-oxoglutarate metabolism enzyme: Mkms_4047.
(3) Enzyme N6-(dihydrolipoyl)lysine => Enzyme N6-(lipoyl)lysine. Enzyme N6-(dihydrolipoyl)lysine + NAD+ <=> Enzyme N6-(lipoyl)lysine + NADH + H+ (R07618, EC 1.8.1.4). Catalysed by dihydrolipoyl dehydrogenase: Mkms_0644.
* Alternative to steps 1-2: 2-Oxoglutarate <=> Succinyl-CoA. 2 Reduced ferredoxin + Succinyl-CoA + CO2 + 2 H+ <=> 2 Oxidized ferredoxin + 2-Oxoglutarate + CoA (R01197, EC 1.2.7.11, 1.2.7.3). Catalysed by 2-oxoglutarate/2-oxoacid ferredoxin oxidoreductase subunit alpha: Mkms_3640; 2-oxoglutarate/2-oxoacid ferredoxin oxidoreductase subunit beta: Mkms_3639.
(4) Succinyl-CoA <=> Succinate. ATP + Succinate + CoA <=> ADP + Orthophosphate + Succinyl-CoA (R00405, EC 6.2.1.5). Catalysed by succinyl-CoA synthetase alpha subunit: Mkms_4412; succinyl-CoA synthetase beta subunit: Mkms_4413.
(5) Succinate <=> Fumarate. Quinone + Succinate <=> Hydroquinone + Fumarate (R02164, EC 1.3.5.1). Catalysed by succinate dehydrogenase flavoprotein subunit: Mkms_1661, Mkms_5622; succinate dehydrogenase cytochrome b subunit: Mkms_1247; succinate dehydrogenase membrane anchor subunit: Mkms_1246.
(6) Fumarate <=> (S)-Malate. (S)-Malate <=> Fumarate + H2O (R01082, EC 4.2.1.2). Catalysed by fumarate hydratase, class II: Mkms_4197.
(7) (S)-Malate => Oxaloacetate. (S)-Malate + Quinone <=> Oxaloacetate + Hydroquinone (R00361, EC 1.1.5.4). Catalysed by malate dehydrogenase (quinone): Mkms_2115.

[Glycine cleavage system (module M00621, complete in this genome)]
(1) Glycine + Lipoylprotein <=> [Protein]-S8-aminomethyldihydrolipoyllysine + CO2 (R03425, EC 1.4.4.2). Catalysed by glycine cleavage system P protein (glycine dehydrogenase): Mkms_2884.
(2) [Protein]-S8-aminomethyldihydrolipoyllysine + Tetrahydrofolate <=> Dihydrolipoylprotein + 5,10-Methylenetetrahydrofolate + Ammonia (R04125, EC 2.1.2.10). Catalysed by glycine cleavage system T protein (aminomethyltransferase): Mkms_3371.
(3) Dihydrolipoylprotein => Lipoylprotein. Dihydrolipoylprotein + NAD+ <=> Lipoylprotein + NADH + H+ (R03815, EC 1.8.1.4). Catalysed by dihydrolipoyl dehydrogenase: Mkms_0644.
(4) From the substrate of step 2: Glycine + Tetrahydrofolate => Ammonia + 5,10-Methylenetetrahydrofolate. Glycine + Tetrahydrofolate + NAD+ <=> 5,10-Methylenetetrahydrofolate + Ammonia + CO2 + NADH + H+ (R01221, EC 1.4.1.27). Catalysed by glycine cleavage system P protein (glycine dehydrogenase): Mkms_2884; dihydrolipoyl dehydrogenase: Mkms_0644; glycine cleavage system T protein (aminomethyltransferase): Mkms_3371; glycine cleavage system H protein: Mkms_2889.

[Serine biosynthesis, glycerate-3P => serine (module M00020, complete in this genome)]
(1) 3-Phospho-D-glycerate => 3-Phosphonooxypyruvate. 3-Phospho-D-glycerate + NAD+ <=> 3-Phosphonooxypyruvate + NADH + H+ (R01513, EC 1.1.1.95). Catalysed by D-3-phosphoglycerate dehydrogenase / 2-oxoglutarate reductase: Mkms_1956.
(2) 3-Phosphonooxypyruvate => O-Phospho-L-serine. O-Phospho-L-serine + 2-Oxoglutarate <=> 3-Phosphonooxypyruvate + L-Glutamate (R04173, EC 2.6.1.52). Catalysed by phosphoserine aminotransferase: Mkms_4551.
(3) O-Phospho-L-serine => L-Serine. O-Phospho-L-serine + H2O <=> L-Serine + Orthophosphate (R00582, EC 3.1.3.3). Catalysed by phosphoserine phosphatase: Mkms_1900, Mkms_5907.

[Citrate cycle, first carbon oxidation, oxaloacetate => 2-oxoglutarate (module M00010, complete in this genome)]
(1) Oxaloacetate + Acetyl-CoA <=> Citrate. Citrate + CoA <=> Acetyl-CoA + H2O + Oxaloacetate (R00351, EC 2.3.3.1). Catalysed by citrate synthase: Mkms_4543, Mkms_4546.
(2) Citrate => Isocitrate. Citrate <=> cis-Aconitate + H2O (R01325, EC 4.2.1.3). Catalysed by aconitate hydratase A / 2-methylisocitrate dehydratase: Mkms_2494. Then: Isocitrate <=> cis-Aconitate + H2O (R01900, EC 4.2.1.3). Catalysed by aconitate hydratase A / 2-methylisocitrate dehydratase: Mkms_2494. Alternatively: Citrate <=> Isocitrate (R01324, EC 4.2.1.3). Catalysed by aconitate hydratase A / 2-methylisocitrate dehydratase: Mkms_2494.
(3) Isocitrate => 2-Oxoglutarate. Isocitrate + NADP+ <=> Oxalosuccinate + NADPH + H+ (R01899, EC 1.1.1.42). Catalysed by isocitrate dehydrogenase: Mkms_1226. Then: Oxalosuccinate <=> 2-Oxoglutarate + CO2 (R00268, EC 1.1.1.42). Catalysed by isocitrate dehydrogenase: Mkms_1226. Alternatively: Isocitrate + NADP+ <=> 2-Oxoglutarate + CO2 + NADPH + H+ (R00267, EC 1.1.1.42). Catalysed by isocitrate dehydrogenase: Mkms_1226.

[Propanoyl-CoA metabolism, propanoyl-CoA => succinyl-CoA (module M00741, complete in this genome)]
(1) Propanoyl-CoA => (S)-Methylmalonyl-CoA. ATP + Propanoyl-CoA + HCO3- <=> ADP + Orthophosphate + (S)-Methylmalonyl-CoA (R01859, EC 6.4.1.3). Catalysed by propionyl-CoA carboxylase alpha subunit: Mkms_3264; acetyl-CoA/propionyl-CoA/long-chain acyl-CoA carboxylase, biotin carboxylase, biotin carboxyl carrier protein: Mkms_1306; acetyl-CoA/propionyl-CoA carboxylase carboxyl transferase subunit: Mkms_3430; propionyl-CoA/long-chain acyl-CoA carboxylase carboxyl transferase subunit: Mkms_1311; acyl-CoA carboxylase epsilon subunit: Mkms_1310.
(2) (S)-Methylmalonyl-CoA => (R)-Methylmalonyl-CoA. (R)-Methylmalonyl-CoA <=> (S)-Methylmalonyl-CoA (R02765, EC 5.1.99.1). Catalysed by methylmalonyl-CoA/ethylmalonyl-CoA epimerase: Mkms_3939.
(3) (R)-Methylmalonyl-CoA <=> Succinyl-CoA (R00833, EC 5.4.99.2). Catalysed by methylmalonyl-CoA mutase: Mkms_3183, Mkms_3184; methylmalonyl-CoA mutase, N-terminal domain: Mkms_3900; methylmalonyl-CoA mutase, C-terminal domain: Mkms_3899.

[Pyruvate oxidation, pyruvate => acetyl-CoA (module M00307, complete in this genome)]
(1) Pyruvate + Thiamin diphosphate => 2-(alpha-Hydroxyethyl)thiamine diphosphate. Pyruvate + Thiamin diphosphate <=> 2-(alpha-Hydroxyethyl)thiamine diphosphate + CO2 (R00014, EC 1.2.4.1). Catalysed by pyruvate dehydrogenase E1 component subunit alpha: Mkms_1108; pyruvate dehydrogenase E1 component subunit beta: Mkms_1109; pyruvate dehydrogenase E1 component: Mkms_3424.
(2) 2-(alpha-Hydroxyethyl)thiamine diphosphate + Enzyme N6-(lipoyl)lysine <=> [Dihydrolipoyllysine-residue acetyltransferase] S-acetyldihydrolipoyllysine + Thiamin diphosphate (R03270, EC 1.2.4.1). Catalysed by pyruvate dehydrogenase E1 component subunit alpha: Mkms_1108; pyruvate dehydrogenase E1 component subunit beta: Mkms_1109; pyruvate dehydrogenase E1 component: Mkms_3424.
(3) [Dihydrolipoyllysine-residue acetyltransferase] S-acetyldihydrolipoyllysine => Acetyl-CoA + Enzyme N6-(dihydrolipoyl)lysine. Acetyl-CoA + Enzyme N6-(dihydrolipoyl)lysine <=> CoA + [Dihydrolipoyllysine-residue acetyltransferase] S-acetyldihydrolipoyllysine (R02569, EC 2.3.1.12). Catalysed by pyruvate dehydrogenase E2 component (dihydrolipoyllysine-residue acetyltransferase): Mkms_1110, Mkms_3375.
* Alternative to steps 1-3: Pyruvate => Acetyl-CoA. Pyruvate + CoA + NAD+ <=> Acetyl-CoA + CO2 + NADH + H+ (R00209, EC 1.2.1.104). Catalysed by pyruvate dehydrogenase E1 component subunit alpha: Mkms_1108; pyruvate dehydrogenase E1 component subunit beta: Mkms_1109; pyruvate dehydrogenase E1 component: Mkms_3424; dihydrolipoyl dehydrogenase: Mkms_0644; pyruvate dehydrogenase E2 component (dihydrolipoyllysine-residue acetyltransferase): Mkms_1110, Mkms_3375. Alternatively: 2 Reduced ferredoxin + Acetyl-CoA + CO2 + 2 H+ <=> 2 Oxidized ferredoxin + Pyruvate + CoA (R01196, EC 1.2.7.1, 1.2.7.11). Catalysed by 2-oxoglutarate/2-oxoacid ferredoxin oxidoreductase subunit alpha: Mkms_3640; 2-oxoglutarate/2-oxoacid ferredoxin oxidoreductase subunit beta: Mkms_3639; pyruvate-ferredoxin/flavodoxin oxidoreductase: Mkms_4954. Alternatively: Pyruvate + CoA + Oxidized flavodoxin <=> Acetyl-CoA + CO2 + Reduced flavodoxin (R10866, EC 1.2.8.1). Catalysed by pyruvate-ferredoxin/flavodoxin oxidoreductase: Mkms_4954.
(4) Enzyme N6-(dihydrolipoyl)lysine => Enzyme N6-(lipoyl)lysine. Reaction R07618 (Mkms_0644), as in step 3 of module M00011.

[Phosphate acetyltransferase-acetate kinase pathway, acetyl-CoA => acetate (module M00579, complete in this genome)]
(1) Acetyl-CoA <=> Acetyl phosphate. Acetyl-CoA + Orthophosphate <=> CoA + Acetyl phosphate (R00230, EC 2.3.1.8). Catalysed by phosphate acetyltransferase: Mkms_0549.
(2) Acetyl phosphate <=> Acetate. ATP + Acetate <=> ADP + Acetyl phosphate (R00315, EC 2.7.2.1). Catalysed by acetate kinase: Mkms_0550.

[Reductive pentose phosphate cycle (Calvin cycle) (module M00165, partly present)]
(1) CO2 + D-Ribulose 1,5-bisphosphate => 3-Phospho-D-glycerate. Reaction R00024. No gene is listed for this step.
(2) 3-Phospho-D-glycerate <=> 3-Phospho-D-glyceroyl phosphate. Reaction R01512 (Mkms_2451), as in step 7 of module M00001.
(3) 3-Phospho-D-glyceroyl phosphate <=> D-Glyceraldehyde 3-phosphate. Reaction R01061 (Mkms_2450), as in step 6 of module M00001.
(4) D-Glyceraldehyde 3-phosphate <=> Glycerone phosphate. Reaction R01015 (Mkms_2452), as in step 5 of module M00001.
(5) D-Glyceraldehyde 3-phosphate + Glycerone phosphate <=> D-Fructose 1,6-bisphosphate. Reaction R01068 (Mkms_2748, Mkms_0514), as in step 4 of module M00001.
(6) D-Fructose 1,6-bisphosphate => D-Fructose 6-phosphate. D-Fructose 1,6-bisphosphate + H2O <=> D-Fructose 6-phosphate + Orthophosphate (R00762, EC 3.1.3.11). Catalysed by fructose-1,6-bisphosphatase II: Mkms_4196.
(7) D-Fructose 6-phosphate + D-Glyceraldehyde 3-phosphate <=> D-Erythrose 4-phosphate + D-Xylulose 5-phosphate. Reaction R01067 (Mkms_2460), as in step 8 of module M00004.
(8) D-Erythrose 4-phosphate + Glycerone phosphate => Sedoheptulose 1,7-bisphosphate. Sedoheptulose 1,7-bisphosphate <=> Glycerone phosphate + D-Erythrose 4-phosphate (R01829, EC 4.1.2.13). Catalysed by fructose-bisphosphate aldolase, class I: Mkms_2748; fructose-bisphosphate aldolase, class II: Mkms_0514.
(9) From the product of step 7: D-Erythrose 4-phosphate + D-Fructose 6-phosphate <=> Sedoheptulose 7-phosphate + D-Glyceraldehyde 3-phosphate. Reaction R08575 (Mkms_2459), as in step 7 of module M00004.
(10) From the product of step 8: Sedoheptulose 1,7-bisphosphate => Sedoheptulose 7-phosphate. Reaction R01845. No gene is listed for this step.
(11) Sedoheptulose 7-phosphate + D-Glyceraldehyde 3-phosphate <=> D-Ribose 5-phosphate + D-Xylulose 5-phosphate. Reaction R01641 (Mkms_2460), as in step 6 of module M00004.
(12) D-Ribose 5-phosphate <=> D-Ribulose 5-phosphate. Reaction R01056 (Mkms_2606, Mkms_3672), as in step 5 of module M00004.
(13) From the product of step 11: D-Xylulose 5-phosphate <=> D-Ribulose 5-phosphate. Reaction R01529 (Mkms_2432), as in step 4 of module M00004.
(14) D-Ribulose 5-phosphate => D-Ribulose 1,5-bisphosphate. Reaction R01523. No gene is listed for this step.

[Reductive citrate cycle (Arnon-Buchanan cycle) (module M00173, partly present)]
(1) Acetyl-CoA <=> Pyruvate. Reaction R01196 (Mkms_3640, Mkms_3639, Mkms_4954), as in the alternative to steps 1-3 of module M00307. Alternatively: Reaction R10866 (Mkms_4954), as in the alternative to steps 1-3 of module M00307.
(2) Pyruvate => Phosphoenolpyruvate. ATP + Pyruvate + H2O <=> AMP + Phosphoenolpyruvate + Orthophosphate (R00199, EC 2.7.9.2). Catalysed by pyruvate, water dikinase: Mkms_3469.
(3) Phosphoenolpyruvate => Oxaloacetate. Orthophosphate + Oxaloacetate <=> H2O + Phosphoenolpyruvate + CO2 (R00345, EC 4.1.1.31). Catalysed by phosphoenolpyruvate carboxylase: Mkms_2454.
* Alternative to steps 2-3: Pyruvate => Oxaloacetate. ATP + Pyruvate + HCO3- <=> ADP + Orthophosphate + Oxaloacetate (R00344, EC 6.4.1.1). Catalysed by pyruvate carboxylase: Mkms_1989.
(4) Oxaloacetate <=> (S)-Malate. Reaction R00342. No gene is listed for this step.
(5) (S)-Malate <=> Fumarate. Reaction R01082 (Mkms_4197), as in step 6 of module M00011.
(6) Fumarate <=> Succinate. Reaction R02164 (Mkms_1661, Mkms_5622, Mkms_1247, Mkms_1246), as in step 5 of module M00011.
(7) Succinate <=> Succinyl-CoA. Reaction R00405 (Mkms_4412, Mkms_4413), as in step 4 of module M00011.
(8) Succinyl-CoA <=> 2-Oxoglutarate. Reaction R01197 (Mkms_3640, Mkms_3639), as in the alternative to steps 1-2 of module M00011.
(9) 2-Oxoglutarate <=> Isocitrate. Reaction R00267 (Mkms_1226), as in step 3 of module M00010.
(10) Isocitrate => cis-Aconitate. Reaction R01900 (Mkms_2494), as in step 2 of module M00010.
(11) cis-Aconitate => Citrate. Reaction R01325 (Mkms_2494), as in step 2 of module M00010.
(12) Citrate => (3S)-Citryl-CoA. Reaction R01322. No gene is listed for this step.
(13) (3S)-Citryl-CoA => Oxaloacetate + Acetyl-CoA. Reaction R00354. No gene is listed for this step.

[Glyoxylate cycle (module M00012, partly present)]
(1) Acetyl-CoA + Oxaloacetate <=> Citrate. Reaction R00351 (Mkms_4543, Mkms_4546), as in step 1 of module M00010.
(2) Citrate => cis-Aconitate. Reaction R01325 (Mkms_2494), as in step 2 of module M00010.
(3) cis-Aconitate => Isocitrate. Reaction R01900 (Mkms_2494), as in step 2 of module M00010.
(4) Isocitrate => Glyoxylate. Isocitrate <=> Succinate + Glyoxylate (R00479, EC 4.1.3.1). Catalysed by isocitrate/methylisocitrate lyase: Mkms_0196, Mkms_0649.
(5) Acetyl-CoA + Glyoxylate <=> (S)-Malate. (S)-Malate + CoA <=> Acetyl-CoA + H2O + Glyoxylate (R00472, EC 2.3.3.9). Catalysed by malate synthase: Mkms_2861.
(6) (S)-Malate <=> Oxaloacetate. Reaction R00342. No gene is listed for this step.

[Further reactions]
* Acetyl-CoA => Malonyl-CoA. ATP + Acetyl-CoA + HCO3- <=> ADP + Orthophosphate + Malonyl-CoA (R00742, EC 6.4.1.2). Catalysed by acetyl-CoA carboxylase biotin carboxyl carrier protein: Mkms_1399; acetyl-CoA/propionyl-CoA/long-chain acyl-CoA carboxylase, biotin carboxylase, biotin carboxyl carrier protein: Mkms_1306; acetyl-CoA/propionyl-CoA carboxylase carboxyl transferase subunit: Mkms_3430.
* 3-Hydroxypropionyl-CoA => Propenoyl-CoA. 3-Hydroxypropionyl-CoA <=> Propenoyl-CoA + H2O (R03045, EC 4.2.1.17). Catalysed by 3-hydroxyacyl-CoA dehydrogenase / enoyl-CoA hydratase / 3-hydroxybutyryl-CoA epimerase: Mkms_1539, Mkms_4579.
* 2-Methylfumaryl-CoA <=> 3-Methylfumaryl-CoA (R09283, EC 5.4.1.3). Catalysed by 2-methylfumaryl-CoA isomerase: Mkms_2023.
* Crotonoyl-CoA <=> (S)-3-Hydroxybutanoyl-CoA. (S)-3-Hydroxybutanoyl-CoA <=> Crotonoyl-CoA + H2O (R03026, EC 4.2.1.17). Catalysed by 3-hydroxyacyl-CoA dehydrogenase / enoyl-CoA hydratase / 3-hydroxybutyryl-CoA epimerase: Mkms_1539, Mkms_4579.
* (S)-3-Hydroxybutanoyl-CoA <=> Acetoacetyl-CoA. (S)-3-Hydroxybutanoyl-CoA + NAD+ <=> Acetoacetyl-CoA + NADH + H+ (R01975, EC 1.1.1.35). Catalysed by 3-hydroxyacyl-CoA dehydrogenase / enoyl-CoA hydratase / 3-hydroxybutyryl-CoA epimerase: Mkms_1539, Mkms_4579.
* Acetoacetyl-CoA <=> Acetyl-CoA. 2 Acetyl-CoA <=> CoA + Acetoacetyl-CoA (R00238, EC 2.3.1.16, 2.3.1.9). Catalysed by acetyl-CoA C-acetyltransferase: Mkms_0251, Mkms_1540, Mkms_1805, Mkms_1816, Mkms_1826, Mkms_2836, Mkms_3159, Mkms_3286, Mkms_3869, Mkms_3938, Mkms_4227, Mkms_4411, Mkms_4580, Mkms_4724, Mkms_4764, Mkms_4776.
* (2S)-Ethylmalonyl-CoA <=> (2R)-Ethylmalonyl-CoA (R09979, EC 5.1.99.1). Catalysed by methylmalonyl-CoA/ethylmalonyl-CoA epimerase: Mkms_3939.
* Hydrogen peroxide => Oxygen. 2 Hydrogen peroxide <=> Oxygen + 2 H2O (R00009, EC 1.11.1.6). Catalysed by catalase: Mkms_5148.
* Glycine => L-Serine. 5,10-Methylenetetrahydrofolate + Glycine + H2O <=> Tetrahydrofolate + L-Serine (R00945, EC 2.1.2.1). Catalysed by glycine hydroxymethyltransferase: Mkms_4206.
* (S)-Malate <=> Pyruvate. (S)-Malate + NAD+ <=> Pyruvate + CO2 + NADH + H+ (R00214, EC 1.1.1.38). Catalysed by malate dehydrogenase (oxaloacetate-decarboxylating): Mkms_4051.
* 5,10-Methylenetetrahydromethanopterin => 5-Methyl-5,6,7,8-tetrahydromethanopterin. 5,10-Methylenetetrahydromethanopterin + Reduced coenzyme F420 <=> 5-Methyl-5,6,7,8-tetrahydromethanopterin + Coenzyme F420 (R04464, EC 1.5.98.2). Catalysed by 5,10-methylenetetrahydromethanopterin reductase: Mkms_3898.
* Acetate => Acetyl-CoA. ATP + Acetate + CoA <=> AMP + Diphosphate + Acetyl-CoA (R00235, EC 6.2.1.1). Catalysed by acetyl-CoA synthetase: Mkms_4525, Mkms_4895.
* 10-Formyltetrahydrofolate => 5,10-Methenyltetrahydrofolate. 5,10-Methenyltetrahydrofolate + H2O <=> 10-Formyltetrahydrofolate + H+ (R01655, EC 3.5.4.9). Catalysed by methylenetetrahydrofolate dehydrogenase (NADP+) / methenyltetrahydrofolate cyclohydrolase: Mkms_1221.
* 5,10-Methenyltetrahydrofolate => 5,10-Methylenetetrahydrofolate. 5,10-Methylenetetrahydrofolate + NADP+ <=> 5,10-Methenyltetrahydrofolate + NADPH (R01220, EC 1.5.1.5). Catalysed by methylenetetrahydrofolate dehydrogenase (NADP+) / methenyltetrahydrofolate cyclohydrolase: Mkms_1221.
* Propanoyl-CoA => Propenoyl-CoA. Propanoyl-CoA + Oxygen <=> Propenoyl-CoA + Hydrogen peroxide (R12356, EC 1.3.3.6). Catalysed by acyl-CoA oxidase: Mkms_3498.
* 3-Oxopropanoate => Acetyl-CoA. 3-Oxopropanoate + CoA + NAD+ <=> Acetyl-CoA + CO2 + NADH + H+ (R00705, EC 1.2.1.18, 1.2.1.27). Catalysed by malonate-semialdehyde dehydrogenase (acetylating) / methylmalonate-semialdehyde dehydrogenase: Mkms_0358, Mkms_1080.
* 3-Oxopropanoate => Acetyl-CoA. 3-Oxopropanoate + CoA + NADP+ <=> Acetyl-CoA + CO2 + NADPH + H+ (R00706, EC 1.2.1.18). Catalysed by malonate-semialdehyde dehydrogenase (acetylating) / methylmalonate-semialdehyde dehydrogenase: Mkms_0358, Mkms_1080.
* O-Acetyl-L-serine + Hydrogen sulfide => L-Cysteine. O-Acetyl-L-serine + Hydrogen sulfide <=> L-Cysteine + Acetate (R00897, EC 2.5.1.47). Catalysed by cysteine synthase: Mkms_4913.
* D-Ribose 5-phosphate <=> 5-Phospho-alpha-D-ribose 1-diphosphate. ATP + D-Ribose 5-phosphate <=> AMP + 5-Phospho-alpha-D-ribose 1-diphosphate (R01049, EC 2.7.6.1). Catalysed by ribose-phosphate pyrophosphokinase: Mkms_4335.
* (Z)-But-2-ene-1,2,3-tricarboxylate <=> (2S,3R)-3-Hydroxybutane-1,2,3-tricarboxylate. (2S,3R)-3-Hydroxybutane-1,2,3-tricarboxylate <=> (Z)-But-2-ene-1,2,3-tricarboxylate + H2O (R04425, EC 4.2.1.99). Catalysed by aconitate hydratase A / 2-methylisocitrate dehydratase: Mkms_2494.
* Butanoyl-CoA => Crotonoyl-CoA. Butanoyl-CoA + FAD <=> FADH2 + Crotonoyl-CoA (R01175, EC 1.3.3.6). Catalysed by acyl-CoA oxidase: Mkms_3498.
* (S)-3-Hydroxybutanoyl-CoA <=> Acetoacetyl-CoA. (S)-3-Hydroxybutanoyl-CoA + NADP+ <=> Acetoacetyl-CoA + NADPH + H+ (R01976, EC 1.1.1.157). Catalysed by 3-hydroxybutyryl-CoA dehydrogenase: Mkms_0650.
* 2-Oxoglutarate => Succinyl-CoA. 2-Oxoglutarate + CoA + NAD+ <=> Succinyl-CoA + CO2 + NADH + H+ (R08549, EC 1.2.1.105). Catalysed by dihydrolipoyl dehydrogenase: Mkms_0644; multifunctional 2-oxoglutarate metabolism enzyme: Mkms_4047.
* alpha-D-Glucose 6-phosphate <=> beta-D-Fructose 6-phosphate (R02740, EC 5.3.1.9). Catalysed by glucose-6-phosphate isomerase: Mkms_4420.
* L-Serine => Ammonia + Pyruvate. L-Serine <=> Pyruvate + Ammonia (R00220, EC 4.3.1.19). Catalysed by threonine dehydratase: Mkms_2775, Mkms_3143.
* Formate => CO2. Formate + NAD+ <=> H+ + CO2 + NADH (R00519, EC 1.17.1.9). Catalysed by formate dehydrogenase major subunit: Mkms_5307, Mkms_5308; formate dehydrogenase iron-sulfur subunit: Mkms_5309.
* D-Gluconic acid => 6-Phospho-D-gluconate. ATP + D-Gluconic acid <=> ADP + 6-Phospho-D-gluconate (R01737, EC 2.7.1.12). Catalysed by gluconokinase: Mkms_5417.
* Formaldehyde => Formate. S-(Hydroxymethyl)glutathione + NAD+ <=> S-Formylglutathione + NADH + H+ (R06983, EC 1.1.1.284). Catalysed by S-(hydroxymethyl)glutathione dehydrogenase / alcohol dehydrogenase: Mkms_0146, Mkms_4673.
* Formamide => Formate + Ammonia. Formamide + H2O <=> Formate + Ammonia (R00524, EC 3.5.1.49). Catalysed by formamidase: Mkms_2309.
* Links beta-D-Glucose and D-Glucono-1,5-lactone. beta-D-Glucose + NAD+ <=> D-Glucono-1,5-lactone + NADH + H+ (R01520, EC 1.1.1.47). Catalysed by glucose 1-dehydrogenase: Mkms_2698.
* Links beta-D-Glucose and D-Glucono-1,5-lactone. beta-D-Glucose + NADP+ <=> D-Glucono-1,5-lactone + NADPH + H+ (R01521, EC 1.1.1.47). Catalysed by glucose 1-dehydrogenase: Mkms_2698.

[Modules complete in this genome]
* Serine biosynthesis, glycerate-3P => serine (M00020)
* Citrate cycle, first carbon oxidation, oxaloacetate => 2-oxoglutarate (M00010)
* Citrate cycle, second carbon oxidation, 2-oxoglutarate => oxaloacetate (M00011)
* Glycolysis, core module involving three-carbon compounds (M00002)
* Pentose phosphate pathway (Pentose phosphate cycle) (M00004)
* PRPP biosynthesis, ribose-5P => PRPP (M00005)
* Pentose phosphate pathway, oxidative phase, glucose-6P => ribulose-5P (M00006)
* Glycolysis (Embden-Meyerhof pathway), glucose => pyruvate (M00001)
* Pentose phosphate pathway, non-oxidative phase, fructose-6P => ribose-5P (M00007)
* Propanoyl-CoA metabolism, propanoyl-CoA => succinyl-CoA (M00741)
* Glycine cleavage system (M00621)
* Phosphate acetyltransferase-acetate kinase pathway, acetyl-CoA => acetate (M00579)
* Pyruvate oxidation, pyruvate => acetyl-CoA (M00307)
